One subsystem of AGORA2 Pseudomonas aeruginosa 213BR, a genome-scale metabolic model of Pseudomonas aeruginosa 213BR, version 2.01: 21 reactions and 36 genes.
Reactions are grouped by the subsystem they have in other AGORA2 strains.

reaction | equation | compartment | EC | gene rule | PMID
L-Arogenate hydro-lyase | L-Arogenate + H+ => CO2 + H2O + L-phenylalanine | cytoplasm | 4.2.1.51 | 1051004.3.3998_14.peg | -
L-Phenylalanine,tetrahydrobiopterin:oxygen oxidoreductase | O2 + L-phenylalanine + 5,6,7,8-tetrahydrobiopterin => 6,7-dihydrobiopterin + H2O + L-tyrosine | cytoplasm | 1.14.16.1 | IAK_RS0104505 | -
Phenylalanine Transaminase | 2-Oxoglutarate + L-phenylalanine <=> L-glutamate + keto-phenylpyruvate | cytoplasm | 2.6.1.1, 2.6.1.42, 2.6.1.5, 2.6.1.57, 2.6.1.58, 2.6.1.9 | 1051004.3.2171_21.peg or 1051004.3.3646_16.peg or 1051004.3.4665_21.peg or 1051004.3.4700_21.peg or 1051004.3.4992_20.peg or 1051004.3.5977_21.peg or 1051004.3.6132_21.peg | -
Phenylpyruvate:Oxygen Oxidoreductase (Hydroxylating, Decarboxylating) | O2 + keto-phenylpyruvate => 2-Hydroxyphenylacetate + CO2 | cytoplasm | 1.13.11.27 | IAK_RS0104470 or WP_003117128.1 or IAK_RS0101230 or WP_017148898.1 or WP_017148898.1 or IAK_RS0101230 or IAK_RS0104470 or WP_003117128.1 | -
L-Phenylalanine, Tetrahydrobiopterin:Oxygen Oxidoreductase (4-Hydroxylating) | O2 + L-phenylalanine + 5,6,7,8-tetrahydrobiopterin => 4a-hydroxytetrahydrobiopterin + L-tyrosine | cytoplasm | - | IAK_RS0104505 | -
L-Phenylalanine Carboxy-Lyase | H+ + L-phenylalanine => CO2 + 2-phenylethanamine | cytoplasm | 4.1.1.28, 4.1.1.53 | IAK_RS0121035 or WP_016263164.1 | -
L-Phenylalanine ammonia-lyase | L-phenylalanine <=> trans-Cinnamate + Ammonium | cytoplasm | - | IAK_RS0128895 or WP_003123633.1 or IAK_RS0128920 | -
3-deoxy-D-arabino-heptulosonate 7-phosphate synthetase | D-Erythrose 4-phosphate + H2O + Phosphoenolpyruvate => 2-Dehydro-3-deoxy-D-arabino-heptonate 7-phosphate + phosphate | cytoplasm | 4.1.2.15 | unknown gene and IAK_RS0116770 and (IAK_RS0109320 or IAK_RS0117285) | -
3-dehydroquinate synthase | 2-Dehydro-3-deoxy-D-arabino-heptonate 7-phosphate => 3-Dehydroquinate + phosphate | cytoplasm | 4.2.3.4 | IAK_RS0128630 or WP_019726985.1 | -
3-dehydroquinate dehydratase, irreversible | 3-Dehydroquinate => 3-Dehydroshikimate + H2O | cytoplasm | 4.2.1.10 | IAK_RS0127650 or IAK_RS0101245 | -
shikimate dehydrogenase | 3-Dehydroshikimate + H+ + NADPH <=> NADP+ + Shikimate | cytoplasm | 1.1.1.25 | IAK_RS0100160 or IAK_RS0101240 or WP_003112680.1 or WP_003111201.1 | -
shikimate kinase | ATP + Shikimate => ADP + H+ + Shikimate 5-phosphate | cytoplasm | 2.7.1.71 | 1051004.3.5716_1.peg | -
3-phosphoshikimate 1-carboxyvinyltransferase | Phosphoenolpyruvate + Shikimate 5-phosphate <=> 5-O-(1-Carboxyvinyl)-3-phosphoshikimate + phosphate | cytoplasm | 2.5.1.19 | 1051004.3.3666_23_6.peg | -
chorismate synthase | 5-O-(1-Carboxyvinyl)-3-phosphoshikimate => chorismate + phosphate | cytoplasm | 4.2.3.5 | 1051004.3.1791.peg | -
chorismate mutase | chorismate => Prephenate | cytoplasm | 5.4.99.5 | 1051004.3.3668_10_13.peg | -
L-arogenate:2-oxoglutarate aminotransferase | L-Arogenate + Oxaloacetate <=> L-aspartate + Prephenate | cytoplasm | 2.6.1.57 | 1051004.3.2171_21.peg or 1051004.3.3646_16.peg or 1051004.3.4665_21.peg or 1051004.3.4700_21.peg or 1051004.3.4992_20.peg or 1051004.3.5977_21.peg or 1051004.3.6132_21.peg | -
prephenate dehydratase | H+ + Prephenate => CO2 + H2O + keto-phenylpyruvate | cytoplasm | 4.2.1.51 | 1051004.3.3668_10_13.peg or 1051004.3.3998_14.peg | -
3,4-dihydroxy-L-phenylalanine:oxygen oxidoreductase (deaminating) | 2 L-dopa <=> 2 3-(4-hydroxyphenyl)pyruvate + 2 Ammonium | cytoplasm | - | WP_019725932.1 | -
2-hydroxy-6-ketonona-2,4-dienedioic acid hydrolase | H2O + 2-Hydroxy-6-oxonona-2,4-diene-1,9-dioate => H+ + 2-Oxopent-4-enoate + Succinate | cytoplasm | 3.7.1.- | IAK_RS0117075 | -
2-hydroxy-6-ketononotrienedioate hydrolase | H2O + 2-hydroxy-6-ketononatrienedioate => Fumarate + H+ + 2-Oxopent-4-enoate | cytoplasm | 3.7.1.14 | IAK_RS0117075 | -
Phenylacetaldehyde:NAD+ Oxidoreductase Phenylalanine Metabolism Styrene Degradation | H2O + NAD+ + phenylacetaldehyde => 2 H+ + NADH + phenylacetate | cytoplasm | 1.2.1.5 | IAK_RS0122995 | -

Genes: 1051004.3.3998_14.peg, 1051004.3.3668_10_13.peg, 1051004.3.1791.peg, IAK_RS0116770, IAK_RS0109320, IAK_RS0117285, WP_019725932.1, IAK_RS0128630, WP_019726985.1, IAK_RS0127650, IAK_RS0101245, IAK_RS0117075, 1051004.3.2171_21.peg, 1051004.3.3646_16.peg, 1051004.3.4665_21.peg, 1051004.3.4700_21.peg, 1051004.3.4992_20.peg, 1051004.3.5977_21.peg, 1051004.3.6132_21.peg, IAK_RS0104505, IAK_RS0121035, WP_016263164.1, IAK_RS0104470, WP_003117128.1, IAK_RS0101230, WP_017148898.1, 1051004.3.3666_23_6.peg, IAK_RS0128895, WP_003123633.1, IAK_RS0128920, IAK_RS0100160, IAK_RS0101240, WP_003112680.1, WP_003111201.1, 1051004.3.5716_1.peg, IAK_RS0122995

Subsystem: Phenylalanine metabolism